One subsystem of bin_140 (David-Lee86/min-com-choc), a genome-scale metabolic model of an organism or community that the file does not name: 3 reactions and 2 genes.

1. shikimate 3-dehydrogenase (NADP+)
   L-quinate + NAD(P)+ -> 3-dehydroquinate + NAD(P)H + H+  (cytosol)
   Genes: (bin_140_contig52_1043_1435_+) or (bin_140_contig89_18271_19068_+)

2. 3-Dehydroquinate hydro-lyase
   3-dehydroquinate -> H2O + 3-dehydroshikimate  (cytosol)

3. 3-Dehydroshikimate hydro-lyase
   3-dehydroshikimate -> protocatechuate + H2O  (cytosol)

Genes: bin_140_contig52_1043_1435_+, bin_140_contig89_18271_19068_+

Subsystem: quinate degradation II